One subsystem of Generic genome-scale metabolic model of Homo sapiens (QuantitativeBiology/ai-hackathon-humangem), a genome-scale metabolic model of Homo sapiens: 103 reactions and 108 genes.

1. Phosphatidate Cytidylyltransferase, EC 2.7.7.41
   CTP + H+ + phosphatidate-LD-PI pool → CDP-diacylglycerol-LD-PI pool + PPi  (mitochondria)
   Genes: CDS2 or CDS1

2. Diacylglycerol Phosphate Kinase (Homo Sapiens), EC 2.7.1.107
   1,2-diacylglycerol-LD-TAG pool + ATP ⇌ ADP + H+ + phosphatidate-LD-TAG pool  (nucleus)
   Genes: DGKZ or DGKI

3. ATP:glycerol 3-phosphotransferase, EC 2.7.1.30
   ATP + glycerol → ADP + H+ + sn-glycerol-3-phosphate  (mitochondria)
   Genes: GK5 or GK2 or GK or GK3
   Evidence: PMID 6316940

4. acyl-CoA:sn-glycerol-3-phosphate 1-O-acyltransferase, EC 2.3.1.15
   sn-glycerol-3-phosphate + acyl-CoA pool → CoA + 1-acylglycerol-3P pool  (mitochondria)
   Genes: GPAM or GPAT3 or GPAT4 or GPAT2
   Evidence: PMID 12573444, 17170135, 17389595

5. acyl-CoA:1-acyl-sn-glycerol-3-phosphate 2-O-acyltransferase, EC 2.3.1.51
   1-acylglycerol-3P pool + acyl-CoA pool → CoA + phosphatidate-CL pool  (mitochondria)
   Genes: ABHD5 or AGPAT4 or MBOAT2 or AGPAT5 or AGPAT3 or AGPAT2 or MBOAT1 or LCLAT1 or AGPAT1
   Evidence: PMID 16620771

6. phosphatidate cytidylyltransferase (CTP), EC 2.7.7.41
   CTP + H+ + phosphatidate-CL pool → CDP-diacylglycerol-CL pool + PPi  (mitochondria)
   Genes: CDS2 or CDS1
   Evidence: PMID 1330695, 9115637

7. phosphatidylglycerophosphate synthase (CDP-diacylglycerol-CL pool), EC 2.7.8.5
   CDP-diacylglycerol-CL pool + sn-glycerol-3-phosphate → CMP + H+ + PGP-CL pool  (mitochondria)
   Genes: PGS1
   Evidence: PMID 10799718, 12531542, 566612

8. phosphatidylglycerophosphatase (PGP-CL pool), EC 3.1.3.27
   H2O + PGP-CL pool → PG-CL pool + Pi  (mitochondria)
   Evidence: PMID 10799718, 12531542, 566612

9. CDP-diacylglycerol:phosphatidylglycerol 3-phosphatidyltransferase, EC 2.7.8.-
   CDP-diacylglycerol-CL pool + PG-CL pool → CL pool + CMP + H+  (mitochondria)
   Genes: CRLS1
   Evidence: PMID 10799718, 12531542, 1550861, 566612, 7833797

10. sn-Glycerol-3-phosphate:NAD+ 2-oxidoreductase, EC 1.1.1.8
   DHAP + H+ + NADH → NAD+ + sn-glycerol-3-phosphate  (peroxisome)
   Genes: GPD1L or GPD1
   Evidence: PMID 17045662, 7772607

11. CDPglycerol phosphoglycerohydrolase, EC 3.6.1.16
   CDP-glycerol + H2O ⇌ CMP + 2 H+ + sn-glycerol-3-phosphate  (cytosol)
   Genes: ADPRM

12. sn-glycerol-3-phosphate:ubiquinone oxidoreductase, EC 1.1.5.3
   sn-glycerol-3-phosphate [cytosol] + ubiquinone [mitochondria] → DHAP [cytosol] + ubiquinol [mitochondria]
   Genes: GPD2
   Evidence: PMID 11955283, 2115809, 2923620, 3338458, 340460, 8401296, 8549872, 8579375, 9171333, 9244403, 9559543

13. Alkaline Phosphatase, EC 3.1.3.1
   DHAP + H2O → glycerone + Pi  (cytosol)
   Genes: ALPL or ALPP or ALPG or ALPI
   Evidence: PMID 3042787

14. sn-Glycerol-3-phosphate:NAD+ 2-oxidoreductase, EC 1.1.1.8
   DHAP + H+ + NADH → NAD+ + sn-glycerol-3-phosphate  (cytosol)
   Genes: GPD1L or GPD1
   Evidence: PMID 16460752, 17045662, 7772607

15. Phosphatidyl-CMP: Glycerophosphate Phosphatidyltransferase, EC 2.7.8.11
   CDP-diacylglycerol-CL pool + sn-glycerol-3-phosphate → CMP + H+ + PGP-CL pool  (cytosol)
   Evidence: PMID 10799718

16. Phosphatidylglycerol Phosphate Phosphatase (Homo Sapiens), EC 3.1.3.27
   H2O + PGP-CL pool → PG-CL pool + Pi  (cytosol)
   Genes: PTPMT1
   Evidence: PMID 10799718

17. Cardiolipin Synthase (Homo Sapiens), EC 2.3.1.21
   CDP-diacylglycerol-CL pool + PG-CL pool → CL pool + CMP + H+  (cytosol)
   Evidence: PMID 10799718

18. acyl-CoA:1-acyl-sn-glycerol-3-phosphate 2-O-acyltransferase, EC 2.3.1.51
   1-acylglycerol-3P pool + acyl-CoA pool → CoA + phosphatidate-LD-PC pool  (cytosol)
   Genes: ABHD5 or AGPAT4 or MBOAT2 or AGPAT5 or AGPAT3 or AGPAT2 or MBOAT1 or LCLAT1 or AGPAT1
   Evidence: PMID 16620771

19. 1,2-diacyl-sn-glycerol 3-phosphate phosphohydrolase, EC 3.1.3.4
   H2O + phosphatidate-LD-PC pool → 1,2-diacylglycerol-LD-PC pool + Pi  (cytosol)
   Genes: PLPP1 or LPIN2 or PLPPR2 or PLPPR4 or PLPPR3 or LPIN3 or LPIN1 or PLPP2 or PLPP5 or PLPP3 or PLPP4
   Evidence: PMID 8403799, 9370313

20. diacylglycerol cholinephosphotransferase (1,2-diacylglycerol-LD-PC pool), EC 2.7.8.2
   1,2-diacylglycerol-LD-PC pool + CDP-choline → CMP + H+ + PC-LD pool  (cytosol)
   Genes: CHPT1 or CEPT1
   Evidence: PMID 3029085, 6295501

21. phosphatidylserine synthase (PC-LD pool), EC 2.7.8.29
   PC-LD pool + serine → choline + PS-LD pool  (cytosol)
   Genes: PTDSS1
   Evidence: PMID 10718344, 10600531

22. ATP:choline phosphotransferase, EC 2.7.1.32
   ATP + choline → ADP + H+ + phosphocholine  (cytosol)
   Genes: CHKB or CHKA
   Evidence: PMID 11964179, 1618328, 199433, 9370318

23. CTP:choline-phosphate cytidylyltransferase, EC 2.7.7.15
   CTP + H+ + phosphocholine → CDP-choline + PPi  (cytosol)
   Genes: PCYT1B or PCYT1A
   Evidence: PMID 10480912, 2557076, 8385107, 9593753

24. diacylglycerol cholinephosphotransferase (1,2-diacylglycerol-bile-PC pool), EC 2.7.8.2
   1,2-diacylglycerol-bile-PC pool + CDP-choline → bile-PC pool + CMP + H+  (cytosol)
   Genes: CHPT1 or CEPT1
   Evidence: PMID 3029085, 6295501

25. Phosphocholine phosphohydrolase, EC 3.1.3.75
   H2O + phosphocholine → choline + Pi  (cytosol)
   Genes: PHOSPHO1

26. Acetyl-CoA:choline O-acetyltransferase, EC 2.3.1.6
   acetyl-CoA + choline → acetylcholine + CoA  (cytosol)
   Genes: CHAT

27. Acetylcholine aectylhydrolase, EC 3.1.1.7, 3.1.1.8
   acetylcholine + H2O → acetate + choline + H+  (cytosol)
   Genes: ACHE or BCHE

28. Phsophatidyl-L-serine carboxy-lyase, EC 4.1.1.65
   H+ + PS-LD pool → CO2 + PE-LD pool  (cytosol)
   Genes: PISD

29. L-1-phosphatidylethanolamine:L-serine phosphatidyltransferase, EC 2.7.8.29
   PE-LD pool + serine → ethanolamine + PS-LD pool  (cytosol)
   Genes: PTDSS2
   Evidence: PMID 15052332

30. ethanolamine ammonia-lyase (acetaldehyde-forming), EC 4.3.1.7
   ethanolamine → acetaldehyde + H+ + NH3  (cytosol)

31. ATP:ethanolamine O-phosphotransferase, EC 2.7.1.82
   ATP + ethanolamine → ADP + ethanolamine-phosphate + H+  (cytosol)
   Genes: CHKB or CHKA or ETNK1 or ETNK2
   Evidence: PMID 216713, 9370318

32. Phosphoethanolamine phosphohydrolase, EC 3.1.3.75
   ethanolamine-phosphate + H2O → ethanolamine + Pi  (cytosol)
   Genes: PHOSPHO1
   Evidence: PMID 14983068

33. CTP:ethanolamine-phosphate cytidylyltransferase, EC 2.7.7.14
   CTP + ethanolamine-phosphate + H+ → CDP-ethanolamine + PPi  (cytosol)
   Genes: PCYT2
   Evidence: PMID 8385107

34. CDPethanolamine:1,2-diacylglycerol ethanolaminephosphotransferase, EC 2.7.8.1
   1,2-diacylglycerol-LD-PE pool + CDP-ethanolamine → CMP + H+ + PE-LD pool  (cytosol)
   Genes: CEPT1 or SELENOI
   Evidence: PMID 17132865

35. phosphatidylethanolamine phosphatidohydrolase, EC 3.1.4.4
   H2O + PE-LD pool → ethanolamine + H+ + phosphatidate-LD-PE pool  (cytosol)
   Genes: PLD1 or PLD2
   Evidence: PMID 1869526

36. 1,2-diacyl-sn-glycerol 3-phosphate phosphohydrolase, EC 3.1.3.4
   H2O + phosphatidate-LD-PE pool → 1,2-diacylglycerol-LD-PE pool + Pi  (cytosol)
   Genes: PLPP1 or LPIN2 or PLPPR2 or PLPPR4 or PLPPR3 or LPIN3 or LPIN1 or PLPP2 or PLPP5 or PLPP3 or PLPP4
   Evidence: PMID 8403799, 9370313

37. phosphatidylethanolamine 2-acylhydrolase, EC 3.1.1.4
   H2O + PE-LD pool → 1-acyl-PE pool + H+ + fatty acid pool  (cytosol)
   Genes: PLA2G10 or PLA2G3 or PLA2G4C or PLA2G4A or PLA2G2D or PLA2G12A or PLA2G5 or PLA2G2F or PLA2G4D or PLB1 or PLA2G4F or PLA2G1B or PLAAT3 or PLA2G6 or PLA2G4E or PLA2G2A or PLA2G2E or PLA2G4B

38. Acyl-CoA:1-acyl-sn-glycero-3-phosphoethanolamine O-acyltransferase, EC 2.3.1.23
   1-acyl-PE pool + acyl-CoA pool → CoA + PE-LD pool  (cytosol)
   Genes: LPCAT2 or LPCAT3 or LPGAT1 or LPCAT1 or LPCAT4

39. S-adenosyl-L-methionine:phosphatidylethanolamine N-methyltransferase, EC 2.1.1.17
   PE-LD pool + SAM → H+ + PE-NME-LD pool + SAH  (cytosol)
   Genes: PEMT

40. S-adenosyl-L-methionine:phosphatidyl-N-methylethanolamine N-methyltransferase, EC 2.1.1.17
   PE-NME-LD pool + SAM → H+ + PPE-NME2-LD pool + SAH  (cytosol)
   Genes: PEMT
   Evidence: PMID 12431977

41. S-adenosyl-L-methionine:phosphatidyl-N-dimethylethanolamine N-methyltransferase, EC 2.1.1.17
   PPE-NME2-LD pool + SAM → H+ + PC-LD pool + SAH  (cytosol)
   Genes: PEMT
   Evidence: PMID 12431977

42. phosphatidylcholine phosphatidohydrolase, EC 3.1.4.4
   H2O + PC-LD pool → choline + H+ + phosphatidate-LD-PC pool  (cytosol)
   Genes: PLD1 or PLD2 or PLD6
   Evidence: PMID 10425394, 10818442, 1869526

43. phosphatidylcholine 2-acylhydrolase, EC 3.1.1.4
   H2O + PC-LD pool → 2-lysolecithin pool + H+ + fatty acid pool  (cytosol)
   Genes: PLA2G10 or PLA2G3 or PLA2G4C or PLA2G4A or PLA2G2D or PLA2G12A or PLA2G5 or PLA2G2F or PLA2G4D or PLB1 or PLA2G4F or PLA2G1B or PLAAT3 or PLA2G6 or PLA2G4E or PLA2G2A or PLA2G2E or PLA2G4B
   Evidence: PMID 11275266, 14744027, 7356635

44. Acyl-CoA:1-acyl-sn-glycero-3-phosphocholine O-acyltransferase, EC 2.3.1.23
   2-lysolecithin pool + acyl-CoA pool → CoA + PC-LD pool  (cytosol)
   Genes: LPCAT2 or LPCAT3 or LPCAT1 or LPCAT4

45. Phosphatidylcholine:sterol O-acyltransferase, EC 2.3.1.43
   cholesterol + PC-LD pool → 2-lysolecithin pool + cholesterol-ester pool  (cytosol)
   Genes: LCAT
   Evidence: PMID 4335615, 4340992, 9829992

46. 1-Acyl-sn-glycero-3-phosphocholine acylhydrolase, EC 3.1.1.5
   2-lysolecithin pool + H2O → H+ + sn-glycerol-3-PC + fatty acid pool  (cytosol)
   Genes: LYPLA2 or PNPLA6 or PLA2G15 or PLA2G4A or LYPLA1 or PNPLA7 or PNPLA8 or PLB1 or ASPG or CLCF1

47. sn-Glycero-3-phosphocholine glycerophosphohydrolase, EC 3.1.4.2
   H2O + sn-glycerol-3-PC → choline + H+ + sn-glycerol-3-phosphate  (cytosol)
   Genes: GPCPD1

48. sn-Glycero-3-phosphocholine cholinephosphohydrolase, EC 3.1.4.38
   H2O + sn-glycerol-3-PC → glycerol + H+ + phosphocholine  (cytosol)
   Genes: ENPP6

49. ATP:glycerol 3-phosphotransferase, EC 2.7.1.30
   ATP + glycerol → ADP + H+ + sn-glycerol-3-phosphate  (cytosol)
   Genes: GK5 or GK2 or GK or GK3
   Evidence: PMID 15845384, 6316940

50. Glycerophosphocholine Phosphodiesterase, EC 3.1.4.2
   H2O + sn-glycerol-3-PC → choline + H+ + Glycerol 2-Phosphate  (cytosol)
   Genes: GPCPD1
   Evidence: PMID 182119, 3829393

51. alkyl-glycerone-3-phosphate reduction
   alkyl-glycerone-3-phosphate + 2 H+ + NADPH + fatty acid pool → 2-acyl-1-alkyl-sn-glycero-3-phosphate + H2O + NADP+  (cytosol)

52. 1-Acyl-sn-glycero-3-phosphoethanolamine aldehydohydrolase, EC 3.1.1.5
   1-acyl-PE pool + H2O → H+ + sn-glycerol-3-PE + fatty acid pool  (cytosol)
   Genes: LYPLA2 or PNPLA6 or PLA2G15 or PLA2G4A or LYPLA1 or PNPLA7 or PNPLA8 or PLB1 or ASPG or CLCF1

53. sn-Glycero-3-phosphoethanolamine glycerophosphohydrolase, EC 3.1.4.2
   H2O + sn-glycerol-3-PE → ethanolamine + H+ + sn-glycerol-3-phosphate  (cytosol)
   Genes: GPCPD1

54. CDPethanolamine:1,2-diacylglycerol ethanolaminephosphotransferase, EC 2.7.8.1
   1,2-diacylglycerol-LD-PS pool + CDP-ethanolamine → CMP + H+ + PE-PS-LD pool  (cytosol)
   Genes: CEPT1 or SELENOI
   Evidence: PMID 17132865

55. Phsophatidyl-L-serine carboxy-lyase, EC 4.1.1.65
   CO2 + PE-PS-LD pool → H+ + PS-LD pool  (cytosol)
   Genes: PISD
   Evidence: PMID 15052332, 6859873, 9211308

56. phospholipase D (PS-LD pool), EC 3.1.4.4
   H2O + PS-LD pool → H+ + phosphatidate-LD-PS pool + serine  (cytosol)
   Genes: PLD1 or PLD2
   Evidence: PMID 11182251

57. 1,2-diacyl-sn-glycerol 3-phosphate phosphohydrolase, EC 3.1.3.4
   H2O + phosphatidate-LD-PS pool → 1,2-diacylglycerol-LD-PS pool + Pi  (cytosol)
   Genes: PLPP1 or LPIN2 or PLPPR2 or PLPPR4 or PLPPR3 or LPIN3 or LPIN1 or PLPP2 or PLPP5 or PLPP3 or PLPP4
   Evidence: PMID 8403799, 9370313

58. S-Adenosyl-L-methionine:ethanolamine-phosphate N-methyltransferase, EC 2.1.1.103
   ethanolamine-phosphate + SAM → H+ + N-methylethanolamine-phosphate + SAH  (cytosol)
   Genes: CYP27A1
   Evidence: PMID 2403362

59. S-Adenosyl-L-methionine:methylethanolamine phosphate N-methyltransferase, EC 2.1.1.103
   N-methylethanolamine-phosphate + SAM → 2 H+ + phosphodimethylethanolamine + SAH  (cytosol)
   Evidence: PMID 2403362

60. S-Adenosyl-L-methionine:phosphodimethylethanolamine N-methyltransferase, EC 2.1.1.103
   phosphodimethylethanolamine + SAM → phosphocholine + SAH  (cytosol)
   Evidence: PMID 2403362

61. acyl-CoA:1-acyl-sn-glycerol-3-phosphate 2-O-acyltransferase, EC 2.3.1.51
   1-acylglycerol-3P pool + acyl-CoA pool → CoA + phosphatidate-LD-PE pool  (cytosol)
   Genes: ABHD5 or AGPAT4 or MBOAT2 or AGPAT5 or AGPAT3 or AGPAT2 or MBOAT1 or LCLAT1 or AGPAT1
   Evidence: PMID 16620771

62. acyl-CoA:1-acyl-sn-glycerol-3-phosphate 2-O-acyltransferase, EC 2.3.1.51
   1-acylglycerol-3P pool + acyl-CoA pool → CoA + phosphatidate-LD-PS pool  (cytosol)
   Genes: ABHD5 or AGPAT4 or MBOAT2 or AGPAT5 or AGPAT3 or AGPAT2 or MBOAT1 or LCLAT1 or AGPAT1
   Evidence: PMID 16620771

63. acyl-CoA:1-acyl-sn-glycerol-3-phosphate 2-O-acyltransferase, EC 2.3.1.51
   1-acylglycerol-3P pool + acyl-CoA pool → CoA + phosphatidate-LD-PI pool  (cytosol)
   Genes: ABHD5 or AGPAT4 or MBOAT2 or AGPAT5 or AGPAT3 or AGPAT2 or MBOAT1 or LCLAT1 or AGPAT1
   Evidence: PMID 16620771

64. Phosphatidate Cytidylyltransferase, EC 2.7.7.41
   CTP + H+ + phosphatidate-LD-PI pool → CDP-diacylglycerol-LD-PI pool + PPi  (cytosol)
   Genes: CDS2 or CDS1
   Evidence: PMID 1330695, 9370329

65. CDP-diacylglycerol:myo-inositol 3-phosphatidyltransferase, EC 2.7.8.11
   CDP-diacylglycerol-LD-PI pool + inositol → CMP + H+ + PI pool  (cytosol)
   Genes: CDIPT
   Evidence: PMID 9370331

66. 1,2-diacyl-sn-glycerol 3-phosphate phosphohydrolase, EC 3.1.3.4
   H2O + phosphatidate-LD-PI pool → 1,2-diacylglycerol-LD-PI pool + Pi  (cytosol)
   Genes: PLPP1 or LPIN2 or PLPPR2 or PLPPR4 or PLPPR3 or LPIN3 or LPIN1 or PLPP2 or PLPP5 or PLPP3 or PLPP4
   Evidence: PMID 8403799, 9370313

67. acyl-CoA:1-acyl-sn-glycerol-3-phosphate 2-O-acyltransferase, EC 2.3.1.51
   1-acylglycerol-3P pool + acyl-CoA pool → CoA + phosphatidate-LD-SM pool  (cytosol)
   Genes: ABHD5 or AGPAT4 or MBOAT2 or AGPAT5 or AGPAT3 or AGPAT2 or MBOAT1 or LCLAT1 or AGPAT1
   Evidence: PMID 16620771

68. 1,2-diacyl-sn-glycerol 3-phosphate phosphohydrolase, EC 3.1.3.4
   H2O + phosphatidate-LD-SM pool → 1,2-diacylglycerol-LD-SM pool + Pi  (cytosol)
   Genes: PLPP1 or LPIN2 or PLPPR2 or PLPPR4 or PLPPR3 or LPIN3 or LPIN1 or PLPP2 or PLPP5 or PLPP3 or PLPP4
   Evidence: PMID 8403799, 9370313

69. acyl-CoA:1-acyl-sn-glycerol-3-phosphate 2-O-acyltransferase, EC 2.3.1.51
   1-acylglycerol-3P-bile-PC pool + acyl-CoA-bile-PC pool → CoA + phosphatidate-bile-PC pool  (cytosol)
   Genes: ABHD5 or AGPAT4 or MBOAT2 or AGPAT5 or AGPAT3 or AGPAT2 or MBOAT1 or LCLAT1 or AGPAT1
   Evidence: PMID 16620771

70. 1,2-diacyl-sn-glycerol 3-phosphate phosphohydrolase, EC 3.1.3.4
   H2O + phosphatidate-bile-PC pool → 1,2-diacylglycerol-bile-PC pool + Pi  (cytosol)
   Genes: PLPP1 or LPIN2 or PLPPR2 or PLPPR4 or PLPPR3 or LPIN3 or LPIN1 or PLPP2 or PLPP5 or PLPP3 or PLPP4
   Evidence: PMID 15258914, 17463059

71. CDP-diacylglycerol:myo-inositol 3-phosphatidyltransferase, EC 2.7.8.11
   CDP-diacylglycerol-LD-PI pool + inositol → CMP + H+ + PI pool  (endoplasmic reticulum)
   Genes: CDIPT
   Evidence: PMID 9370331

72. Phosphatidylethanolamine N-Methyltransferase, EC 2.1.1.17
   PE-LD pool + 3 SAM → 3 H+ + PC-LD pool + 3 SAH  (endoplasmic reticulum)
   Genes: PEMT
   Evidence: PMID 9989271

73. phosphatidylcholine phosphatidohydrolase, EC 3.1.4.4
   H2O + PC-LD pool → choline + H+ + phosphatidate-LD-PC pool  (endoplasmic reticulum)
   Genes: PLD1 or PLD2

74. Phosphatidylserine Decarboxylase, EC 4.1.1.65
   H+ + PS-LD pool → CO2 + PE-LD pool  (mitochondria)
   Genes: PISD
   Evidence: PMID 15052331, 9370338

75. Phosphatidylethanolamine N-Methyltransferase, EC 2.1.1.17
   PE-LD pool + 3 SAM → 3 H+ + PC-LD pool + 3 SAH  (mitochondria)
   Genes: PEMT
   Evidence: PMID 9989271

76. Choline Phosphatase, EC 3.1.4.4
   H2O + PC-LD pool → choline + H+ + phosphatidate-LD-PC pool  (mitochondria)
   Genes: PLD1
   Evidence: PMID 11481335, 8530346

77. Phosphatidylethanolamine N-Methyltransferase, EC 2.1.1.17
   SAM + Phosphatidyl-N-Methylethanolamine → 2 H+ + SAH + Phosphatidyl-N-Dimethylethanolamine  (mitochondria)
   Genes: PEMT
   Evidence: PMID 12431977

78. Phosphatidylethanolamine N-Methyltransferase, EC 2.1.1.17
   SAM + Phosphatidyl-N-Dimethylethanolamine → PC-LD pool + SAH  (mitochondria)
   Genes: PEMT
   Evidence: PMID 12431977

79. Phosphatidylethanolamine N-Methyltransferase, EC 2.1.1.17
   SAM + Phosphatidyl-N-Methylethanolamine → 2 H+ + SAH + Phosphatidyl-N-Dimethylethanolamine  (endoplasmic reticulum)
   Genes: PEMT
   Evidence: PMID 12431977

80. Phosphatidylethanolamine N-Methyltransferase, EC 2.1.1.17
   SAM + Phosphatidyl-N-Dimethylethanolamine → PC-LD pool + SAH  (endoplasmic reticulum)
   Genes: PEMT
   Evidence: PMID 12431977

81. Alcohol Dehydrogenase (NADP+), EC 1.1.1.2
   H+ + NADPH + 1-Acylglycerone 3-Phosphate → NADP+ + lysophosphatidic acid  (cytosol)
   Genes: AKR1A1
   Evidence: PMID 7669785

82. Alcohol Dehydrogenase (NADP+), EC 1.1.1.2
   alkyl-glycerone-3-phosphate + H+ + NADPH → NADP+ + 1-Alkyl-Sn-Glycerol 3-Phosphate  (cytosol)
   Genes: AKR1A1
   Evidence: PMID 3615425

83. 1-Alkyl-Sn-Glycerol 3-Phosphate acetylation
   acetyl-CoA + 1-Alkyl-Sn-Glycerol 3-Phosphate ⇌ CoA + 1-Alkyl-2-Acetyl-Sn-Glycerol 3-Phosphate  (cytosol)

84. Alkylacetylglycerophosphatase, EC 3.1.3.59
   H2O + 1-Alkyl-2-Acetyl-Sn-Glycerol 3-Phosphate ⇌ 1-alkyl-2-acetyl-sn-glycerol + Pi  (cytosol)
   Evidence: PMID 8786821

85. Phospholipase D, EC 3.1.4.4
   H2O + PS-LD pool → H+ + phosphatidate-LD-PS pool + serine  (Golgi apparatus)
   Genes: PLD1
   Evidence: PMID 11182251

86. Phospholipase D, EC 3.1.4.4
   H2O + PS-LD pool → H+ + phosphatidate-LD-PS pool + serine  (endoplasmic reticulum)
   Genes: PLD1
   Evidence: PMID 11182251

87. aldo-keto reductase (1-acylglycerol-3P pool), EC 1.1.1.2
   NADP+ + 1-acylglycerol-3P pool ⇌ acylglycerone-phosphate + H+ + NADPH  (cytosol)
   Genes: AKR1A1
   Evidence: PMID 7669785

88. alkylglycerone phosphate synthase (acylglycerone-phosphate), EC 2.5.1.26
   acylglycerone-phosphate + Hydroxy Alkyl Chain → alkyl-glycerone-3-phosphate + H+ + fatty acid pool  (peroxisome)
   Genes: AGPS

89. plasmanylethanolamine desaturase, EC 1.14.19.77
   1-alkyl-2-acylglycerophosphoethanolamine + H+ + NADPH + O2 → 2 H2O + NADP+ + O-1-alk-1-enyl-2-acyl-sn-glycero-3-phosphoethanolamine  (cytosol)

90. 1-Alkyl-2-acetyl-sn-glycero-3-phosphocholine acetohydrolase, EC 3.1.1.47
   2-acetyl-1-alkyl-sn-glycero-3-phosphocholine + H2O → 1-organyl-2-lyso-sn-glycero-3-phosphocholine + acetate + H+  (extracellular)
   Genes: PLA2G7

91. ATP:glycerone phosphotransferase, EC 2.7.1.29
   ATP + glycerone → ADP + DHAP + H+  (extracellular)
   Genes: TKFC

92. Acetyl-CoA:choline O-acetyltransferase, EC 2.3.1.6
   acetylcholine + CoA ⇌ acetyl-CoA + choline  (nucleus)
   Genes: CHAT

93. Acetylcholine aectylhydrolase, EC 3.1.1.7, 3.1.1.8
   acetylcholine + H2O → acetate + choline + H+  (extracellular)
   Genes: ACHE or BCHE

94. 1-Alkyl-2-acetyl-sn-glycero-3-phosphocholine acetohydrolase, EC 3.1.1.47
   2-acetyl-1-alkyl-sn-glycero-3-phosphocholine + H2O → 1-alkyl-2-lysoglycerol-3-phosphocholine + acetate + H+  (extracellular)
   Genes: PLA2G7

95. 1-radyl-2-acyl-sn-glycero-3-phosphocholine hydrolysis
   1-radyl-2-acyl-sn-glycero-3-phosphocholine + H2O → 1-alkyl-2-lysoglycerol-3-phosphocholine + H+ + fatty acid pool  (cytosol)

96. unspecific monooxygenase (1-alkyl-2-lysoglycerol-3-phosphocholine), EC 1.14.14.1
   1-alkyl-2-lysoglycerol-3-phosphocholine + H2O → choline + H+ + 1-Alkyl-Sn-Glycerol 3-Phosphate  (cytosol)

97. Acetyl-CoA:1-alkyl-sn-glycero-3-phosphocholine 2-O-acetyltransferase, EC 2.3.1.67
   1-alkyl-2-lysoglycerol-3-phosphocholine + acetyl-CoA → 2-acetyl-1-alkyl-sn-glycero-3-phosphocholine + CoA  (cytosol)
   Genes: LPCAT2 or LPCAT1 or LPCAT4

98. 1-Alkyl-2-acetyl-sn-glycero-3-phosphocholine acetohydrolase, EC 3.1.1.47
   2-acetyl-1-alkyl-sn-glycero-3-phosphocholine + H2O → 1-organyl-2-lyso-sn-glycero-3-phosphocholine + acetate + H+  (cytosol)
   Genes: PAFAH1B1 or PAFAH1B3 or PAFAH2 or ASPG or PAFAH1B2

99. Acetyl-CoA:1-alkyl-sn-glycero-3-phosphocholine 2-O-acetyltransferase, EC 2.3.1.67
   1-organyl-2-lyso-sn-glycero-3-phosphocholine + acetyl-CoA → 2-acetyl-1-alkyl-sn-glycero-3-phosphocholine + CoA  (cytosol)
   Genes: LPCAT2 or LPCAT1

100. 1-Alkyl-2-acetyl-sn-glycero-3-phosphocholine acetohydrolase, EC 3.1.1.47
   2-acetyl-1-alkyl-sn-glycero-3-phosphocholine + H2O → 1-alkyl-2-lysoglycerol-3-phosphocholine + acetate + H+  (cytosol)
   Genes: PAFAH1B1 or PAFAH1B3 or PAFAH2 or ASPG or PAFAH1B2

101. phosphatidylcholine phosphatidohydrolase, EC 3.1.4.4
   H2O + PC-LD pool → choline + H+ + phosphatidate-LD-PC pool  (Golgi apparatus)
   Genes: PLD1 or PLD2

102. Secretion of VLDL
   Very Low Density Lipoprotein [cytosol] → Very Low Density Lipoprotein [extracellular]
   Evidence: PMID 12624568
   Note: ISBN:9781904798323;ISBN:9781282335806

103. Secretion of Chylomicron
   Chylomicron Lipoprotein [cytosol] → Chylomicron Lipoprotein [extracellular]
   Evidence: PMID 12624568
   Note: ISBN:9781904798323;ISBN:9781282335806

Genes: ALPL, ALPP, ALPG, ALPI, CDS2, CDS1, DGKZ, DGKI, GK5, GK2, GK, GK3, CHPT1, CEPT1, GPD1L, GPD1, GPD2, ADPRM, GPAM, GPAT3, GPAT4, GPAT2, ABHD5, AGPAT4, MBOAT2, AGPAT5, AGPAT3, AGPAT2, MBOAT1, LCLAT1, AGPAT1, PGS1, CRLS1, PLPP1, LPIN2, PLPPR2, PLPPR4, PLPPR3, LPIN3, LPIN1, PLPP2, PLPP5, PLPP3, PLPP4, CDIPT, SELENOI, PISD, PTDSS2, PTDSS1, PLD1, PLD2, PLD6, PLA2G10, PLA2G3, PLA2G4C, PLA2G4A, PLA2G2D, PLA2G12A, PLA2G5, PLA2G2F, PLA2G4D, PLB1, PLA2G4F, PLA2G1B, PLAAT3, PLA2G6, PLA2G4E, PLA2G2A, PLA2G2E, PLA2G4B, LPCAT2, LPCAT3, LPCAT1, LPCAT4, LYPLA2, PNPLA6, PLA2G15, LYPLA1, PNPLA7, PNPLA8, ASPG, CLCF1, LCAT, GPCPD1, CHKB, CHKA, PCYT1B, PCYT1A, CHAT, ACHE, BCHE, LPGAT1, ETNK1, ETNK2, PHOSPHO1, PCYT2, PEMT, PTPMT1, AKR1A1, CYP27A1, AGPS, PAFAH1B1, PAFAH1B3, PAFAH2, PAFAH1B2, PLA2G7, TKFC, ENPP6

Subsystem: Glycerophospholipid metabolism